One subsystem of SRR9220065.asm1 (Gibbons-Lab/2021_microbiome_course_data), a genome-scale metabolic model of an organism or community that the file does not name: 14 reactions and 15 genes.
The model file names no subsystems; reactions are grouped by the subsystem or pathway that their identifiers have in BiGG, VMH, KEGG or MetaCyc, so a group may be only a fragment of its pathway.

1. 6PHBG_2
   Cellobiose 6 phosphate C12H21O14P + H2O => D-Glucose 6-phosphate + D-Glucose + 2 H+  (cytosol)
   Genes: k141_643_112 or k141_733_30

2. Beta-fructofuranosidase
   H2O + Alpha,alpha'-Trehalose 6-phosphate <=> D-Fructose + D-Glucose 6-phosphate  (cytosol)
   Genes: k141_499_127

3. Maltose 6  phosphate glucosidase, EC 3.2.1.122
   H2O + Maltose 6'-phosphate <=> D-Glucose 6-phosphate + D-Glucose  (cytosol)
   Genes: k141_499_127 or k141_643_112

4. Beta-glucosidase, EC 3.2.1.21, 3.2.1.74
   Cellobiose + H2O <=> 2 D-Glucose  (cytosol)
   Genes: k141_493_104 or k141_733_449

5. Glycogen synthase  ADPGlc   4 units
   4 ADPglucose => 4 ADP + Glycogen 4 units linear glucan + 4 H+  (cytosol)
   Genes: k141_287_90

6. 1 4 alpha glucan branching enzyme  glyg4n   bglyg4n
   Glycogen 4 units linear glucan => Branching glycogen 4 units  (cytosol)
   Genes: k141_287_87

7. Glycogen phosphorylase  4 units
   Branching glycogen 4 units + 4 Phosphate => 4 D-Glucose 1-phosphate  (cytosol)
   Genes: k141_287_91

8. Glycogen debranching enzyme  bglyg4n   glyg4n
   Branching glycogen 4 units => Glycogen 4 units linear glucan  (cytosol)
   Genes: k141_287_88

9. Glycogen phosphorylase  4 units
   Glycogen 4 units linear glucan + 4 Phosphate => 4 D-Glucose 1-phosphate  (cytosol)
   Genes: k141_287_91

10. Isoamylase
   Branching glycogen 4 units + H2O => Maltotetraose  (cytosol)
   Genes: k141_287_88

11. Alpha glucosidase, EC 3.2.1.20
   H2O + Maltose => 2 D-Glucose  (cytosol)
   Genes: k141_499_14 or k141_651_24 or k141_797_45

12. Maltose phosphorylase, EC 2.4.1.8
   Maltose + Phosphate => Beta D Glucose 1 phosphate + D-Glucose  (cytosol)
   Genes: k141_160_104

13. PGMT_2
   Beta D Glucose 1 phosphate => D-Glucose 6-phosphate  (cytosol)
   Genes: k141_160_105

14. MNXR86162
   Maltose + Phosphate => H2O + Maltose 6'-phosphate  (cytosol)
   Genes: k141_252_44

Genes: k141_643_112, k141_733_30, k141_493_104, k141_733_449, k141_499_127, k141_287_87, k141_287_91, k141_287_90, k141_287_88, k141_499_14, k141_651_24, k141_797_45, k141_160_104, k141_252_44, k141_160_105

Subsystem: Starch and sucrose metabolism